Cardiolipin Biosynthesis CL(13:0/18:0/24:0/24:0) (SMP0622521)

Organism: Rattus norvegicus
Category: Metabolite Pathway / Metabolic
Propagated by homology from SMP0195522

Summary:
Cardiolipin (CL) is an important component of the inner mitochondrial membrane where it constitutes about 20% of the total lipid composition. It is essential for the optimal function of numerous enzymes that are involved in mitochondrial energy metabolism (Wikipedia). Cardiolipin biosynthesis occurs mainly in the mitochondria, but there also exists an alternative synthesis route for CDP-diacylglycerol that takes place in the endoplasmic reticulum. This second route may supplement this pathway. All membrane-localized enzymes are coloured dark green in the image. First, dihydroxyacetone phosphate (or glycerone phosphate) from glycolysis is used by the cytosolic enzyme glycerol-3-phosphate dehydrogenase [NAD(+)] to synthesize sn-glycerol 3-phosphate. Second, the mitochondrial outer membrane enzyme glycerol-3-phosphate acyltransferase esterifies an acyl-group to the sn-1 position of sn-glycerol 3-phosphate to form 1-acyl-sn-glycerol 3-phosphate (lysophosphatidic acid or LPA). Third, the enzyme 1-acyl-sn-glycerol-3-phosphate acyltransferase converts LPA into phosphatidic acid (PA or 1,2-diacyl-sn-glycerol 3-phosphate) by esterifying an acyl-group to the sn-2 position of the glycerol backbone. PA is then transferred to the inner mitochondrial membrane to continue cardiolipin synthesis. Fourth, magnesium-dependent phosphatidate cytidylyltransferase catalyzes the conversion of PA into CDP-diacylglycerol. Fifth, CDP-diacylglycerol--glycerol-3-phosphate 3-phosphatidyltransferase synthesizes phosphatidylglycerophosphate (PGP). Sixth, phosphatidylglycerophosphatase and protein-tyrosine phosphatase dephosphorylates PGP to form phosphatidylglycerol (PG). Last, cardiolipin synthase catalyzes the synthesis of cardiolipin by transferring a phosphatidyl group from a second CDP-diacylglycerol to PG. It requires a divalent metal cation cofactor.

References:
PMID 15057822, PMID 22673903, PMID 15489334, PMID 15632090